One subsystem of iCTH665 (maranasgroup/iCTH669), a genome-scale metabolic model of an organism or community that the file does not name: 10 reactions and 12 genes.
The model file names no subsystems; reactions are grouped by the subsystem or pathway that their identifiers have in BiGG, VMH, KEGG or MetaCyc, so a group may be only a fragment of its pathway.

1. Chorismate synthase, EC 4.2.3.5
   5 O 1 Carboxyvinyl 3 phosphoshikimate c => Chorismate_c + Phosphate_c  (cytosol)
   Genes: GenBank_chorismate_synthase_Clo1313_1491
   Rhea 21020, 21021, 21022, 21023; KEGG R01714; MetaNetX MNXR1160

2. L-serine hydrolyase, EC 4.2.1.20
   Indoleglycerol phosphate c + L Serine c => Glyceraldehyde3 phosphate c + H2O_c + L Tryptophan c  (cytosol)
   Genes: GenBank_tryptophan_synthase,_beta_subunit_Clo1313_0836 or GenBank_tryptophan_synthase,_alpha_subunit_Clo1313_0837 or GenBank_pyridoxal__phosphate_dependent_TrpB__like_enzyme_Clo1313_1046
   KEGG R02722; MetaNetX MNXR5139

3. 3-deoxy-7-phosphoheptulonate synthase, EC 2.5.1.54
   D Erythrose4 phosphate c + H2O_c + Phosphoenolpyruvate_c => DAHP_c + Phosphate_c  (cytosol)
   Genes: GenBank_phospho__2__dehydro__3__deoxyheptonate_aldolase_Clo1313_1340 or GenBank_phospho__2__dehydro__3__deoxyheptonate_aldolase_Clo1313_2468
   Rhea 14717, 14718, 14719, 14720; KEGG R01826; MetaNetX MNXR1486

4. 3-deydroquinate dehydratase, EC 4.2.1.10
   5 Dehydroquinate c <=> 3 Dehydroshikimate c + H2O_c  (cytosol)
   Genes: GenBank_3__dehydroquinate_dehydratase,_type_II_Clo1313_1371
   Rhea 21096, 21097, 21098, 21099; KEGG R03084; MetaNetX MNXR55233

5. Shikimate dehydrogenase, EC 1.1.1.25, 1.1.1.282
   3 Dehydroshikimate c + H plus c + NADPH_c => NADP_c + Shikimate_c  (cytosol)
   Genes: GenBank_shikimate_5__dehydrogenase_Clo1313_1366
   Rhea 17737, 17738, 17739, 17740; KEGG R02413; MetaNetX MNXR55917

6. Shikimate kinase, EC 2.7.1.71
   ATP_c + Shikimate_c => ADP_c + H plus c + 3 phosphoshikimate c  (cytosol)
   Genes: GenBank_shikimate_kinase_Clo1313_0068 or GenBank_Shikimate_kinase_Clo1313_1492
   Rhea 13121, 13122, 13123, 13124; KEGG R02412; MetaNetX MNXR4842

7. L-Arogenate hydro-lyase, EC 4.2.1.51, 4.2.1.91
   Pretyrosine_c + H plus c => CO2_c + H2O_c + L Phenylalanine c  (cytosol)
   Genes: GenBank_Prephenate_dehydratase_Clo1313_2933
   Rhea 12536, 12537, 12538, 12539; KEGG R00691; MetaNetX MNXR8552

8. L-quinate:NADP+ 3-oxidoreductase, EC 1.1.1.282
   5 Dehydroquinate c + H plus c + NADPH_c => NADP_c + Quinate_c  (cytosol)
   Genes: GenBank_shikimate_5__dehydrogenase_Clo1313_1366
   KEGG R06846

9. shikimate:NAD+ 3-oxidoreductase, EC 1.1.1.282
   3 Dehydroshikimate c + H plus c + NADH_c => NAD_c + Shikimate_c  (cytosol)
   Genes: GenBank_shikimate_5__dehydrogenase_Clo1313_1366
   Rhea 17741, 17742, 17743, 17744; KEGG R06847; MetaNetX MNXR56274

10. Phosphoribosylanthranilate isomerase, EC 5.3.1.24
   N 5 phosphoribosyl anthranilate c <=> 1 2 carboxyphenylamino 1 deoxyribulose 5 phosphate c  (cytosol)
   Genes: GenBank_Phosphoribosylanthranilate_isomerase_Clo1313_1348
   Rhea 21540, 21541, 21542, 21543; KEGG R03509; MetaNetX MNXR4422

Genes: GenBank_Prephenate_dehydratase_Clo1313_2933, GenBank_chorismate_synthase_Clo1313_1491, GenBank_phospho__2__dehydro__3__deoxyheptonate_aldolase_Clo1313_1340, GenBank_phospho__2__dehydro__3__deoxyheptonate_aldolase_Clo1313_2468, GenBank_shikimate_5__dehydrogenase_Clo1313_1366, GenBank_tryptophan_synthase,_beta_subunit_Clo1313_0836, GenBank_tryptophan_synthase,_alpha_subunit_Clo1313_0837, GenBank_pyridoxal__phosphate_dependent_TrpB__like_enzyme_Clo1313_1046, GenBank_3__dehydroquinate_dehydratase,_type_II_Clo1313_1371, GenBank_Phosphoribosylanthranilate_isomerase_Clo1313_1348, GenBank_shikimate_kinase_Clo1313_0068, GenBank_Shikimate_kinase_Clo1313_1492

Subsystem: Phenylalanine, tyrosine and tryptophan biosynthesis